A KEGG organism pathway
Organism: Phycicoccus endophyticus (Prokaryotes > Bacteria > Actinomycetota > Phycicoccus) (part 2 of 2)
Derived from the reference map by orthology, which does not show that the pathway is active here.

[Further reactions]
Acetate <=> Acetyl-CoA. ATP + Acetate + CoA <=> AMP + Diphosphate + Acetyl-CoA (R00235, EC 6.2.1.1). Catalysed by acetyl-CoA synthetase: acs (H9L10_11415).
Propanoyl-CoA + Acetyl-CoA <=> 2-Methylacetoacetyl-CoA. Propanoyl-CoA + Acetyl-CoA <=> CoA + 2-Methylacetoacetyl-CoA (R00927, EC 2.3.1.16). Catalysed by acetyl-CoA acyltransferase: H9L10_06585.
cis-beta-D-Glucosyl-2-hydroxycinnamate <=> cis-2-Hydroxycinnamate. cis-beta-D-Glucosyl-2-hydroxycinnamate + H2O <=> cis-2-Hydroxycinnamate + D-Glucose (R04998, EC 3.2.1.21). Catalysed by beta-glucosidase: H9L10_13090; beta-glucosidase: H9L10_09840.
Malonyl-CoA <=> Dodecanoyl-[acyl-carrier protein]. Malonyl-CoA + Acetyl-CoA <=> Dodecanoyl-[acyl-carrier protein] (R11671). Catalysed by 3-oxoacyl-[acyl-carrier protein] reductase: H9L10_05675, H9L10_06375, H9L10_13215, fabG (H9L10_13940); [acyl-carrier-protein] S-malonyltransferase: H9L10_04615.
L-Aspartate <=> Oxaloacetate. L-Aspartate + 2-Oxoglutarate <=> Oxaloacetate + L-Glutamate (R00355, EC 2.6.1.1). Catalysed by aspartate aminotransferase: H9L10_00455.
Pyruvate <=> Phosphoenolpyruvate. ATP + Pyruvate <=> ADP + Phosphoenolpyruvate (R00200, EC 2.7.1.40). Catalysed by pyruvate kinase: pyk (H9L10_05415).
Pyruvate <=> Acetyl-CoA. Pyruvate + CoA + NAD+ <=> Acetyl-CoA + CO2 + NADH + H+ (R00209, EC 1.2.1.104). Catalysed by pyruvate dehydrogenase E1 component: aceE (H9L10_04640); dihydrolipoyl dehydrogenase: lpdA; pyruvate dehydrogenase E2 component (dihydrolipoyllysine-residue acetyltransferase): sucB (H9L10_07060).
Pyruvate <=> Acetyl-CoA. 2 Reduced ferredoxin + Acetyl-CoA + CO2 + 2 H+ <=> 2 Oxidized ferredoxin + Pyruvate + CoA (R01196, EC 1.2.7.1, 1.2.7.11). Catalysed by 2-oxoglutarate/2-oxoacid ferredoxin oxidoreductase subunit alpha: H9L10_10560; 2-oxoglutarate/2-oxoacid ferredoxin oxidoreductase subunit beta: H9L10_10565; pyruvate-ferredoxin/flavodoxin oxidoreductase: nifJ (H9L10_02515).
Oxaloacetate <=> Phosphoenolpyruvate. GTP + Oxaloacetate <=> GDP + Phosphoenolpyruvate + CO2 (R00431, EC 4.1.1.32). Catalysed by phosphoenolpyruvate carboxykinase (GTP): H9L10_06420, H9L10_15085.
Oxaloacetate <=> Phosphoenolpyruvate. ITP + Oxaloacetate <=> IDP + Phosphoenolpyruvate + CO2 (R00726, EC 4.1.1.32). Catalysed by phosphoenolpyruvate carboxykinase (GTP): H9L10_06420, H9L10_15085.
Sinapyl alcohol <=> Syringyl lignin (R03919, EC 1.11.1.21). Catalysed by catalase-peroxidase: katG (H9L10_07590).
3,4-Dihydroxy-L-phenylalanine <=> Dopamine. 3,4-Dihydroxy-L-phenylalanine <=> Dopamine + CO2 (R02080, EC 4.1.1.28). Catalysed by aromatic-L-amino-acid/L-tryptophan decarboxylase: H9L10_04020.
L-Tyrosine <=> 3-(4-Hydroxyphenyl)pyruvate. L-Tyrosine + 2-Oxoglutarate <=> 3-(4-Hydroxyphenyl)pyruvate + L-Glutamate (R00734, EC 2.6.1.1, 2.6.1.9). Catalysed by aspartate aminotransferase: H9L10_00455; histidinol-phosphate aminotransferase: H9L10_03855, H9L10_04820, hisC.
L-Tyrosine <=> Tyramine. L-Tyrosine <=> Tyramine + CO2 (R00736, EC 4.1.1.28). Catalysed by aromatic-L-amino-acid/L-tryptophan decarboxylase: H9L10_04020.
Coniferyl alcohol <=> Guaiacyl lignin (R02596, EC 1.11.1.21). Catalysed by catalase-peroxidase: katG.
4-Coumaryl alcohol <=> p-Hydroxyphenyl lignin (R04007, EC 1.11.1.21). Catalysed by catalase-peroxidase: katG.
Isopentenyl diphosphate + Geranyl diphosphate <=> 2-cis,6-trans-Farnesyl diphosphate. Geranyl diphosphate + Isopentenyl diphosphate <=> 2-cis,6-trans-Farnesyl diphosphate + Diphosphate (R08528, EC 2.5.1.68). Catalysed by short-chain Z-isoprenyl diphosphate synthase: H9L10_01640.
Dimethylallyl diphosphate <=> tRNA containing 6-isopentenyladenosine. Dimethylallyl diphosphate + tRNA adenine <=> Diphosphate + tRNA containing 6-isopentenyladenosine (R01122, EC 2.5.1.75). Catalysed by tRNA dimethylallyltransferase: miaA (H9L10_04260).
Dimethylallyl diphosphate <=> 1-Hydroxy-2-methyl-2-butenyl 4-diphosphate. Dimethylallyl diphosphate + 2 Oxidized ferredoxin + H2O <=> 1-Hydroxy-2-methyl-2-butenyl 4-diphosphate + 2 Reduced ferredoxin + 2 H+ (R08210, EC 1.17.7.4). Catalysed by 4-hydroxy-3-methylbut-2-en-1-yl diphosphate reductase: H9L10_09800.
Menaquinone <=> Menaquinol. Menaquinone + H+ + NADH <=> Menaquinol + NAD+ (R02964, EC 1.6.5.2). Catalysed by NAD(P)H dehydrogenase (quinone): H9L10_14285.
Phylloquinol <=> Phylloquinone. Phylloquinone + NADH + H+ <=> Phylloquinol + NAD+ (R03816, EC 1.6.5.2). Catalysed by NAD(P)H dehydrogenase (quinone): H9L10_14285.
L-Valine <=> 3-Methyl-2-oxobutanoic acid. L-Valine + Pyruvate <=> 3-Methyl-2-oxobutanoic acid + L-Alanine (R01215, EC 2.6.1.66). Catalysed by alanine-synthesizing transaminase: H9L10_15250.
L-Valine <=> 3-Methyl-2-oxobutanoic acid. L-Valine + H2O + NAD+ <=> 3-Methyl-2-oxobutanoic acid + Ammonia + NADH + H+ (R01434, EC 1.4.1.23). Catalysed by valine dehydrogenase (NAD+): H9L10_15330.
2-Oxoglutarate <=> Succinyl-CoA. 2 Reduced ferredoxin + Succinyl-CoA + CO2 + 2 H+ <=> 2 Oxidized ferredoxin + 2-Oxoglutarate + CoA (R01197, EC 1.2.7.11, 1.2.7.3). Catalysed by 2-oxoglutarate/2-oxoacid ferredoxin oxidoreductase subunit alpha: H9L10_10560; 2-oxoglutarate/2-oxoacid ferredoxin oxidoreductase subunit beta: H9L10_10565.
2-Oxoglutarate <=> Succinyl-CoA. 2-Oxoglutarate + CoA + NAD+ <=> Succinyl-CoA + CO2 + NADH + H+ (R08549, EC 1.2.1.105). Catalysed by dihydrolipoyl dehydrogenase: lpdA; multifunctional 2-oxoglutarate metabolism enzyme: H9L10_08985.
L-Glutamate <=> 2-Oxoglutarate. 2 L-Glutamate + NADP+ <=> L-Glutamine + 2-Oxoglutarate + NADPH + H+ (R00114, EC 1.4.1.13). Catalysed by glutamate synthase (NADPH) small chain: H9L10_05410.
L-Glutamate <=> L-Glutamyl 5-phosphate. ATP + L-Glutamate <=> ADP + L-Glutamyl 5-phosphate (R00239, EC 2.7.2.11). Catalysed by glutamate 5-kinase: H9L10_07685.
L-Glutamate <=> N-Acetyl-L-glutamate. Acetyl-CoA + L-Glutamate <=> CoA + N-Acetyl-L-glutamate (R00259, EC 2.3.1.1). Catalysed by amino-acid N-acetyltransferase: H9L10_13330; glutamate N-acetyltransferase / amino-acid N-acetyltransferase: argJ (H9L10_04910); N-acetylglutamate synthase: H9L10_09640.
N-Acetyl-L-glutamate <=> N-Acetyl-L-glutamate 5-phosphate. ATP + N-Acetyl-L-glutamate <=> ADP + N-Acetyl-L-glutamate 5-phosphate (R02649, EC 2.7.2.8). Catalysed by acetylglutamate kinase: argB (H9L10_04915).
Uroporphyrinogen I <=> Coproporphyrinogen I. Uroporphyrinogen I <=> Coproporphyrinogen I + 4 CO2 (R04972, EC 4.1.1.37). Catalysed by uroporphyrinogen decarboxylase: hemE.
Coproporphyrinogen III <=> Coproporphyrin III. Coproporphyrinogen III + 3 Oxygen <=> Coproporphyrin III + 3 Hydrogen peroxide (R04178, EC 1.3.3.15). Catalysed by protoporphyrinogen/coproporphyrinogen III oxidase: hemG.
Protoporphyrin <=> Magnesium protoporphyrin. ATP + Protoporphyrin + Magnesium cation + H2O <=> ADP + Orthophosphate + Magnesium protoporphyrin + 2 H+ (R03877, EC 6.6.1.1). Catalysed by magnesium chelatase subunit D: H9L10_03870; magnesium chelatase subunit I: H9L10_10430.
Heme <=> Heme O. Heme + H2O + trans,trans-Farnesyl diphosphate <=> Heme O + Diphosphate (R07411, EC 2.5.1.141). Catalysed by heme o synthase: H9L10_05575.
Heme O <=> Heme A. Heme O + H2O + 2 Acceptor <=> Heme A + 2 Reduced acceptor (R07412, EC 1.17.99.9). Catalysed by heme a synthase: H9L10_05580.
3-Phospho-D-glycerate <=> 3-Phospho-D-glyceroyl phosphate. ATP + 3-Phospho-D-glycerate <=> ADP + 3-Phospho-D-glyceroyl phosphate (R01512, EC 2.7.2.3). Catalysed by phosphoglycerate kinase: H9L10_05525.
3-Phospho-D-glycerate <=> 3-Phosphonooxypyruvate. 3-Phospho-D-glycerate + NAD+ <=> 3-Phosphonooxypyruvate + NADH + H+ (R01513, EC 1.1.1.95). Catalysed by D-3-phosphoglycerate dehydrogenase / 2-oxoglutarate reductase: H9L10_08385.
L-Serine <=> Pyruvate. L-Serine <=> Pyruvate + Ammonia (R00220, EC 4.3.1.17). Catalysed by L-serine dehydratase: H9L10_09390.
L-Serine <=> O-Phospho-L-serine. O-Phospho-L-serine + H2O <=> L-Serine + Orthophosphate (R00582, EC 3.1.3.3). Catalysed by phosphoserine phosphatase: serB (H9L10_05685).
O-Phospho-L-serine <=> 3-Phosphonooxypyruvate. O-Phospho-L-serine + 2-Oxoglutarate <=> 3-Phosphonooxypyruvate + L-Glutamate (R04173, EC 2.6.1.52). Catalysed by phosphoserine aminotransferase: H9L10_00835.
L-Serine <=> L-Cysteine. L-Serine + Hydrogen sulfide <=> L-Cysteine + H2O (R00891, EC 4.2.1.22). Catalysed by cystathionine beta-synthase: H9L10_01540.
L-Serine <=> L-Cystathionine. L-Serine + L-Homocysteine <=> L-Cystathionine + H2O (R01290, EC 4.2.1.22). Catalysed by cystathionine beta-synthase: H9L10_01540.
L-Cystathionine <=> L-Homocysteine. L-Cystathionine + H2O <=> L-Homocysteine + Ammonia + Pyruvate (R01286, EC 4.4.1.13). Catalysed by cysteine-S-conjugate beta-lyase: H9L10_06170.
L-Homocysteine <=> L-Methionine. 5-Methyltetrahydrofolate + L-Homocysteine <=> Tetrahydrofolate + L-Methionine (R00946, EC 2.1.1.13). Catalysed by 5-methyltetrahydrofolate--homocysteine methyltransferase: H9L10_09345.
2-(2'-Methylthio)ethylmalic acid <=> 3-(2'-Methylthio)ethylmalic acid (R08620, EC 4.2.1.170). Catalysed by 3-isopropylmalate/(R)-2-methylmalate dehydratase large subunit: leuC.
2-Oxo-5-methylthiopentanoic acid <=> Homomethionine. 2-Oxo-5-methylthiopentanoic acid + L-Amino acid <=> Homomethionine + 2-Oxo acid (R08622, EC 2.6.1.-). Catalysed by branched-chain amino acid aminotransferase: H9L10_06410, H9L10_08370.
D-Glycerate <=> 2-Phospho-D-glycerate. D-Glycerate + ATP <=> 2-Phospho-D-glycerate + ADP (R08572, EC 2.7.1.165). Catalysed by glycerate 2-kinase: H9L10_07000, H9L10_13875.
2-Phospho-D-glycerate <=> Phosphoenolpyruvate. 2-Phospho-D-glycerate <=> Phosphoenolpyruvate + H2O (R00658, EC 4.2.1.11). Catalysed by enolase 1/2/3: eno (H9L10_01475).
Ammonia <=> Carbamoyl phosphate. ATP + Ammonia + HCO3- <=> ADP + Carbamoyl phosphate + H2O (R00150, EC 2.7.2.2). Catalysed by carbamate kinase: H9L10_01955, arcC (H9L10_04740).
Ammonia <=> L-Glutamine. L-Glutamine + H2O <=> L-Glutamate + Ammonia (R00256, EC 6.3.5.5). Catalysed by carbamoyl-phosphate synthase small subunit: carA.
L-Proline <=> (S)-1-Pyrroline-5-carboxylate. L-Proline + Quinone <=> (S)-1-Pyrroline-5-carboxylate + Hydroquinone (R01253, EC 1.5.5.2). Catalysed by proline dehydrogenase: H9L10_10845.
ATP + Glycerol <=> ADP + sn-Glycerol 3-phosphate (R00847, EC 2.7.1.30). Catalysed by glycerol kinase: glpK (H9L10_09460).
Links sn-Glycerol 3-phosphate and Glycerol. sn-Glycerol 3-phosphate + H2O <=> Glycerol + Orthophosphate (R00841, EC 3.1.3.21). Catalysed by glycerol-1-phosphatase: H9L10_04985.
Links D-Glyceraldehyde and D-Glycerate. D-Glyceraldehyde + NAD+ + H2O <=> D-Glycerate + NADH + H+ (R01752, EC 1.2.1.3). Catalysed by aldehyde dehydrogenase (NAD+): H9L10_02375.
Phosphatidate <=> CDP-diacylglycerol. CTP + Phosphatidate <=> Diphosphate + CDP-diacylglycerol (R01799, EC 2.7.7.41). Catalysed by phosphatidate cytidylyltransferase: H9L10_07945.
Phosphatidate <=> 1-Acyl-sn-glycerol 3-phosphate. Phosphatidate + CoA <=> 1-Acyl-sn-glycerol 3-phosphate + Acyl-CoA (R02241, EC 2.3.1.51). Catalysed by 1-acyl-sn-glycerol-3-phosphate acyltransferase: H9L10_06845, H9L10_11860.
1,2-Diacyl-sn-glycerol <=> Phosphatidate. ATP + 1,2-Diacyl-sn-glycerol <=> ADP + Phosphatidate (R02240, EC 2.7.1.107). Catalysed by diacylglycerol kinase (ATP): H9L10_05950, H9L10_14440.
Links Triacylglycerol and 1,2-Diacyl-sn-glycerol. Triacylglycerol + CoA <=> 1,2-Diacyl-sn-glycerol + Acyl-CoA (R02251, EC 2.3.1.20). Catalysed by wax synthase / diacylglycerol O-acyltransferase: H9L10_02910.
ADP <=> ATP. ATP + NDP <=> ADP + Nucleoside triphosphate (R00331, EC 2.7.4.6). Catalysed by nucleoside-diphosphate kinase: ndk (H9L10_03980).
L-Ornithine <=> L-Glutamate 5-semialdehyde. L-Ornithine + 2-Oxoglutarate <=> L-Glutamate 5-semialdehyde + L-Glutamate (R00667, EC 2.6.1.13). Catalysed by ornithine--oxo-acid transaminase: rocD (H9L10_07385), rocD (H9L10_11015).
L-Glutamate 5-semialdehyde <=> L-Glutamyl 5-phosphate. L-Glutamate 5-semialdehyde + Orthophosphate + NADP+ <=> L-Glutamyl 5-phosphate + NADPH + H+ (R03313, EC 1.2.1.41). Catalysed by glutamate-5-semialdehyde dehydrogenase: H9L10_07675.
N-Acetyl-L-glutamate 5-semialdehyde <=> N-Acetyl-L-glutamate 5-phosphate. N-Acetyl-L-glutamate 5-semialdehyde + Orthophosphate + NADP+ <=> N-Acetyl-L-glutamate 5-phosphate + NADPH + H+ (R03443, EC 1.2.1.38). Catalysed by N-acetyl-gamma-glutamyl-phosphate reductase: H9L10_04900.
sn-Glycerol 3-phosphate <=> Glycerone phosphate. sn-Glycerol 3-phosphate + NAD+ <=> Glycerone phosphate + NADH + H+ (R00842, EC 1.1.1.94). Catalysed by glycerol-3-phosphate dehydrogenase (NAD(P)+): H9L10_08225.
sn-Glycerol 3-phosphate <=> Glycerone phosphate. sn-Glycerol 3-phosphate + NADP+ <=> Glycerone phosphate + NADPH + H+ (R00844, EC 1.1.1.94). Catalysed by glycerol-3-phosphate dehydrogenase (NAD(P)+): H9L10_08225.
sn-Glycerol 3-phosphate <=> Glycerone phosphate. sn-Glycerol 3-phosphate + FAD <=> Glycerone phosphate + FADH2 (R00848, EC 1.1.5.3). Catalysed by glycerol-3-phosphate dehydrogenase: H9L10_12990.
sn-Glycerol 3-phosphate <=> 1-Acyl-sn-glycerol 3-phosphate. Acyl phosphate + sn-Glycerol 3-phosphate <=> 1-Acyl-sn-glycerol 3-phosphate + Orthophosphate (R12241, EC 2.3.1.275). Catalysed by acyl phosphate:glycerol-3-phosphate acyltransferase: H9L10_07525.
D-Ribulose 5-phosphate <=> D-Xylulose 5-phosphate (R01529, EC 5.1.3.1). Catalysed by ribulose-phosphate 3-epimerase: rpe (H9L10_05305), H9L10_11805.
2-Polyprenyl-6-methoxy-1,4-benzoquinone <=> 2-Polyprenyl-3-methyl-6-methoxy-1,4-benzoquinone. 2-Polyprenyl-6-methoxy-1,4-benzoquinone + S-Adenosyl-L-methionine <=> 2-Polyprenyl-3-methyl-6-methoxy-1,4-benzoquinone + S-Adenosyl-L-homocysteine (R08774). Catalysed by demethylmenaquinone methyltransferase / 2-methoxy-6-polyprenyl-1,4-benzoquinol methylase: H9L10_10660.
D-Fructose 1,6-bisphosphate <=> Glycerone phosphate + D-Glyceraldehyde 3-phosphate (R01068, EC 4.1.2.13). Catalysed by fructose-bisphosphate aldolase, class I: H9L10_06425; fructose-bisphosphate aldolase, class II: H9L10_08910, fbaA (H9L10_12175), H9L10_13985, H9L10_15165.
D-Glyceraldehyde 3-phosphate <=> 3-Phospho-D-glyceroyl phosphate. D-Glyceraldehyde 3-phosphate + Orthophosphate + NAD+ <=> 3-Phospho-D-glyceroyl phosphate + NADH + H+ (R01061, EC 1.2.1.12). Catalysed by glyceraldehyde 3-phosphate dehydrogenase (phosphorylating): gap (H9L10_05520).
D-Glyceraldehyde 3-phosphate + D-Fructose 6-phosphate <=> D-Erythrose 4-phosphate + D-Xylulose 5-phosphate. D-Fructose 6-phosphate + D-Glyceraldehyde 3-phosphate <=> D-Erythrose 4-phosphate + D-Xylulose 5-phosphate (R01067, EC 2.2.1.1). Catalysed by transketolase: H9L10_05570.
D-Glyceraldehyde 3-phosphate + Sedoheptulose 7-phosphate <=> D-Xylulose 5-phosphate + D-Ribose 5-phosphate. Sedoheptulose 7-phosphate + D-Glyceraldehyde 3-phosphate <=> D-Ribose 5-phosphate + D-Xylulose 5-phosphate (R01641, EC 2.2.1.1). Catalysed by transketolase: H9L10_05570.
D-Ribose 5-phosphate <=> 5-Phospho-alpha-D-ribose 1-diphosphate. ATP + D-Ribose 5-phosphate <=> AMP + 5-Phospho-alpha-D-ribose 1-diphosphate (R01049, EC 2.7.6.1). Catalysed by ribose-phosphate pyrophosphokinase: H9L10_05880.
D-Ribose 5-phosphate <=> D-Ribulose 5-phosphate (R01056, EC 5.3.1.6). Catalysed by ribose 5-phosphate isomerase B: H9L10_03430.
D-Fructose 6-phosphate <=> D-Fructose 1,6-bisphosphate. Diphosphate + D-Fructose 6-phosphate <=> Orthophosphate + D-Fructose 1,6-bisphosphate (R00764, EC 2.7.1.90). Catalysed by diphosphate-dependent phosphofructokinase: H9L10_11830.
2-Oxoadipate <=> Glutaryl-CoA. 2-Oxoadipate + CoA + NAD+ <=> Glutaryl-CoA + CO2 + NADH + H+ (R01933, EC 1.2.1.-). Catalysed by dihydrolipoyl dehydrogenase: lpdA.
Glutaryl-CoA <=> Crotonoyl-CoA. Glutaryl-CoA + Electron-transferring flavoprotein <=> Crotonoyl-CoA + Reduced electron-transferring flavoprotein + CO2 (R02488, EC 1.3.8.6). Catalysed by glutaryl-CoA dehydrogenase: H9L10_14745.
N6-(L-1,3-Dicarboxypropyl)-L-lysine <=> L-Lysine. N6-(L-1,3-Dicarboxypropyl)-L-lysine + NAD+ + H2O <=> L-Lysine + 2-Oxoglutarate + NADH + H+ (R00715, EC 1.5.1.7). Catalysed by saccharopine dehydrogenase (NAD+, L-lysine forming): H9L10_09510.
Indole <=> L-Tryptophan. L-Serine + Indole <=> L-Tryptophan + H2O (R00674, EC 4.2.1.20). Catalysed by tryptophan synthase alpha chain: H9L10_05385; tryptophan synthase beta chain: trpB.
L-Arginine <=> L-Citrulline. L-Arginine + H2O <=> L-Citrulline + Ammonia (R00552, EC 3.5.3.6). Catalysed by arginine deiminase: H9L10_04750, H9L10_13040.
Propanoyl-CoA <=> (S)-Methylmalonyl-CoA. ATP + Propanoyl-CoA + HCO3- <=> ADP + Orthophosphate + (S)-Methylmalonyl-CoA (R01859, EC 6.4.1.3). Catalysed by propionyl-CoA carboxylase beta subunit: H9L10_02500; acetyl-CoA/propionyl-CoA/long-chain acyl-CoA carboxylase, biotin carboxylase, biotin carboxyl carrier protein: H9L10_02425; propionyl-CoA/long-chain acyl-CoA carboxylase carboxyl transferase subunit: H9L10_02550; acyl-CoA carboxylase epsilon subunit: H9L10_02545.
Prephenate <=> 3-(4-Hydroxyphenyl)pyruvate. Prephenate + NAD+ <=> 3-(4-Hydroxyphenyl)pyruvate + CO2 + NADH + H+ (R01728, EC 1.3.1.12). Catalysed by prephenate dehydrogenase: H9L10_06200.
Isocitrate <=> Oxalosuccinate. Isocitrate + NADP+ <=> Oxalosuccinate + NADPH + H+ (R01899, EC 1.1.1.42). Catalysed by isocitrate dehydrogenase: H9L10_02120.
Oxalosuccinate <=> 2-Oxoglutarate. Oxalosuccinate <=> 2-Oxoglutarate + CO2 (R00268, EC 1.1.1.42). Catalysed by isocitrate dehydrogenase: H9L10_02120.
(S)-Malate <=> Fumarate. (S)-Malate <=> Fumarate + H2O (R01082, EC 4.2.1.2). Catalysed by fumarate hydratase, class I: H9L10_09825; fumarate hydratase, class II: fumC (H9L10_12865).
D-Glucose 1-phosphate <=> alpha-D-Glucose 6-phosphate (R00959, EC 5.4.2.2). Catalysed by phosphoglucomutase: H9L10_08570.
alpha-D-Glucose 6-phosphate <=> beta-D-Glucose 6-phosphate (R02739, EC 5.1.3.15). Catalysed by glucose-6-phosphate 1-epimerase: H9L10_15475.
beta-D-Glucose 6-phosphate <=> D-Glucono-1,5-lactone 6-phosphate. beta-D-Glucose 6-phosphate + NADP+ <=> D-Glucono-1,5-lactone 6-phosphate + NADPH + H+ (R02736, EC 1.1.1.363, 1.1.1.49). Catalysed by glucose-6-phosphate 1-dehydrogenase: H9L10_13860, zwf (H9L10_14410).
D-Glucono-1,5-lactone 6-phosphate <=> 6-Phospho-D-gluconate. D-Glucono-1,5-lactone 6-phosphate + H2O <=> 6-Phospho-D-gluconate (R02035, EC 3.1.1.31). Catalysed by 6-phosphogluconolactonase: pgl (H9L10_05550).
6-Phospho-D-gluconate <=> D-Ribulose 5-phosphate. 6-Phospho-D-gluconate + NADP+ <=> D-Ribulose 5-phosphate + CO2 + NADPH + H+ (R01528, EC 1.1.1.44). Catalysed by 6-phosphogluconate dehydrogenase: gndA (H9L10_12880), gnd (H9L10_13650).
6-Phospho-D-gluconate <=> D-Ribulose 5-phosphate. 6-Phospho-D-gluconate + NAD+ <=> D-Ribulose 5-phosphate + CO2 + NADH + H+ (R10221, EC 1.1.1.343). Catalysed by 6-phosphogluconate dehydrogenase: gndA, gnd.
beta-D-Glucose 6-phosphate <=> D-Glucono-1,5-lactone 6-phosphate. beta-D-Glucose 6-phosphate + NAD+ <=> D-Glucono-1,5-lactone 6-phosphate + NADH + H+ (R10907, EC 1.1.1.363). Catalysed by glucose-6-phosphate 1-dehydrogenase: H9L10_13860, zwf.
D-Glucose 1-phosphate <=> D-Glucose 6-phosphate (R08639, EC 5.4.2.2). Catalysed by phosphoglucomutase: H9L10_08570.
D-Glucose 6-phosphate <=> D-Glucose. ATP + D-Glucose <=> ADP + D-Glucose 6-phosphate (R00299, EC 2.7.1.2). Catalysed by glucokinase: H9L10_14035.
D-Gluconic acid <=> 6-Phospho-D-gluconate. ATP + D-Gluconic acid <=> ADP + 6-Phospho-D-gluconate (R01737, EC 2.7.1.12). Catalysed by gluconokinase: H9L10_12290.
D-Glucose 6-phosphate <=> 1D-myo-Inositol 3-phosphate (R07324, EC 5.5.1.4). Catalysed by myo-inositol-1-phosphate synthase: H9L10_13405.
1D-myo-Inositol 3-phosphate <=> myo-Inositol. 1D-myo-Inositol 3-phosphate + H2O <=> myo-Inositol + Orthophosphate (R01187, EC 3.1.3.25). Catalysed by myo-inositol-1(or 4)-monophosphatase: H9L10_06685.
Starch <=> D-Glucose 1-phosphate. Starch + Orthophosphate <=> Amylose + D-Glucose 1-phosphate (R02111, EC 2.4.1.1). Catalysed by glycogen phosphorylase: H9L10_08530; 4-alpha-glucanotransferase: malQ (H9L10_09720).
Starch <=> Maltose + Dextrin. Starch <=> Dextrin + Maltose (R02112, EC 3.2.1.1). Catalysed by maltose alpha-D-glucosyltransferase / alpha-amylase: treS (H9L10_08540).
Maltodextrin <=> Maltose. Maltodextrin + H2O <=> Maltose (R11262, EC 3.2.1.1). Catalysed by maltose alpha-D-glucosyltransferase / alpha-amylase: treS.
alpha,alpha-Trehalose <=> D-Glucose. alpha,alpha-Trehalose + Orthophosphate <=> D-Glucose + beta-D-Glucose 1-phosphate (R02727, EC 2.4.1.64). Catalysed by alpha,alpha-trehalose phosphorylase: H9L10_08615.
L-Homoserine <=> O-Succinyl-L-homoserine. Succinyl-CoA + L-Homoserine <=> CoA + O-Succinyl-L-homoserine (R01777, EC 2.3.1.46). Catalysed by homoserine O-acetyltransferase/O-succinyltransferase: H9L10_07305.
O-Succinyl-L-homoserine <=> Succinate + L-Cystathionine. O-Succinyl-L-homoserine + L-Cysteine <=> L-Cystathionine + Succinate (R03260, EC 2.5.1.48). Catalysed by cystathionine gamma-synthase: H9L10_01605, H9L10_08220.
Succinate <=> Succinyl-CoA. ATP + Succinate + CoA <=> ADP + Orthophosphate + Succinyl-CoA (R00405, EC 6.2.1.5). Catalysed by succinyl-CoA synthetase alpha subunit: sucD (H9L10_01935); succinyl-CoA synthetase beta subunit: sucC (H9L10_01930).
Succinate <=> Fumarate. Quinone + Succinate <=> Hydroquinone + Fumarate (R02164, EC 1.3.5.1). Catalysed by succinate dehydrogenase flavoprotein subunit: H9L10_01220; succinate dehydrogenase iron-sulfur subunit: H9L10_01225; succinate dehydrogenase cytochrome b subunit: H9L10_01215.
L-Threonine <=> Glycine. L-Threonine <=> Glycine + Acetaldehyde (R00751, EC 4.1.2.48). Catalysed by threonine aldolase: H9L10_12310.
gamma-Carotene <=> Chlorobactene. gamma-Carotene + 2 Acceptor <=> Chlorobactene + 2 Reduced acceptor (R07541, EC 1.3.99.39). Catalysed by carotenoid phi-ring synthase / carotenoid chi-ring synthase: H9L10_12920.
Penicillin <=> 6-Aminopenicillanate. Penicillin + H2O <=> Carboxylate + 6-Aminopenicillanate (R02170, EC 3.5.1.11). Catalysed by penicillin G amidase: H9L10_01145.
Fe-coproporphyrin III <=> Coproporphyrin III. Fe-coproporphyrin III + 2 H+ <=> Coproporphyrin III + Fe2+ (R11329, EC 4.99.1.9). Catalysed by protoporphyrin/coproporphyrin ferrochelatase: H9L10_06690.
Aminofructose 6-phosphate <=> Iminoerythrose 4-phosphate. Aminofructose 6-phosphate + D-Ribose 5-phosphate <=> Iminoerythrose 4-phosphate + Sedoheptulose 7-phosphate (R06590, EC 2.2.1.1). Catalysed by transketolase: H9L10_05570.
AMP <=> ADP. ATP + AMP <=> 2 ADP (R00127, EC 2.7.4.3). Catalysed by adenylate kinase: H9L10_09945.
IMP <=> 1-(5'-Phosphoribosyl)-5-formamido-4-imidazolecarboxamide. IMP + H2O <=> 1-(5'-Phosphoribosyl)-5-formamido-4-imidazolecarboxamide (R01127, EC 3.5.4.10). Catalysed by phosphoribosylaminoimidazolecarboxamide formyltransferase / IMP cyclohydrolase: purH (H9L10_01945).
IMP <=> Xanthosine 5'-phosphate. IMP + NAD+ + H2O <=> Xanthosine 5'-phosphate + NADH + H+ (R01130, EC 1.1.1.205). Catalysed by IMP dehydrogenase: guaB (H9L10_01760), H9L10_01780.
Xanthosine 5'-phosphate <=> Xanthine. Xanthosine 5'-phosphate + Diphosphate <=> Xanthine + 5-Phospho-alpha-D-ribose 1-diphosphate (R02142, EC 2.4.2.8). Catalysed by hypoxanthine phosphoribosyltransferase: hpt (H9L10_10955).
Xanthosine 5'-phosphate <=> Xanthosine. Xanthosine 5'-phosphate + H2O <=> Xanthosine + Orthophosphate (R02719, EC 3.1.3.5). Catalysed by 5'-nucleotidase: H9L10_07165; 5'-nucleotidase: H9L10_12665.
Xanthosine <=> Xanthine. Xanthosine + Orthophosphate <=> Xanthine + alpha-D-Ribose 1-phosphate (R02297, EC 2.4.2.1). Catalysed by purine-nucleoside phosphorylase: H9L10_02390.
Sulfate <=> Adenylyl sulfate. ATP + Sulfate <=> Diphosphate + Adenylyl sulfate (R00529, EC 2.7.7.4). Catalysed by sulfate adenylyltransferase subunit 1: H9L10_02225; sulfate adenylyltransferase subunit 2: cysD (H9L10_02220); sulfate adenylyltransferase: cysC (H9L10_02215).
N-Acetylornithine <=> L-Ornithine. N-Acetylornithine + H2O <=> Acetate + L-Ornithine (R00669, EC 3.5.1.16). Catalysed by acetylornithine deacetylase: H9L10_12355.
L-Leucine <=> 4-Methyl-2-oxopentanoate. L-Leucine + 2-Oxoglutarate <=> 4-Methyl-2-oxopentanoate + L-Glutamate (R01090, EC 2.6.1.42). Catalysed by branched-chain amino acid aminotransferase: H9L10_06410, H9L10_08370.
Butanoyl-CoA <=> Crotonoyl-CoA. Butanoyl-CoA + FAD <=> FADH2 + Crotonoyl-CoA (R01175, EC 1.3.8.7). Catalysed by acyl-CoA dehydrogenase: H9L10_13950.
alpha-D-Glucose <=> beta-D-Glucose (R01602, EC 5.1.3.3). Catalysed by aldose 1-epimerase: H9L10_00595.
beta-D-Glucose <=> beta-D-Glucose 6-phosphate. ATP + beta-D-Glucose <=> ADP + beta-D-Glucose 6-phosphate (R01600, EC 2.7.1.2). Catalysed by glucokinase: H9L10_14035.
beta-D-Glucose <=> beta-D-Glucose 6-phosphate. Polyphosphate + beta-D-Glucose <=> Polyphosphate + beta-D-Glucose 6-phosphate (R02187, EC 2.7.1.63). Catalysed by polyphosphate glucokinase: H9L10_04775.
Apo-[acyl-carrier protein] <=> Acyl-carrier protein. CoA + Apo-[acyl-carrier protein] <=> Adenosine 3',5'-bisphosphate + Acyl-carrier protein (R01625, EC 2.7.8.7). Catalysed by holo-[acyl-carrier protein] synthase: H9L10_01665.
alpha-D-Glucose <=> alpha-D-Glucose 6-phosphate. ATP + alpha-D-Glucose <=> ADP + alpha-D-Glucose 6-phosphate (R01786, EC 2.7.1.2). Catalysed by glucokinase: H9L10_14035.
alpha-D-Glucose <=> alpha-D-Glucose 6-phosphate. Polyphosphate + alpha-D-Glucose <=> Polyphosphate + alpha-D-Glucose 6-phosphate (R02189, EC 2.7.1.63). Catalysed by polyphosphate glucokinase: H9L10_04775.
N-Acetylornithine <=> N-Acetyl-L-glutamate 5-semialdehyde. N-Acetylornithine + 2-Oxoglutarate <=> N-Acetyl-L-glutamate 5-semialdehyde + L-Glutamate (R02283, EC 2.6.1.11). Catalysed by acetylornithine/N-succinyldiaminopimelate aminotransferase: H9L10_04920.
Prunasin <=> Mandelonitrile. Prunasin + H2O <=> Mandelonitrile + D-Glucose (R02558, EC 3.2.1.21). Catalysed by beta-glucosidase: H9L10_13090; beta-glucosidase: H9L10_09840.
Long-chain alcohol <=> Wax ester. Long-chain acyl-CoA + Long-chain alcohol <=> CoA + Wax ester (R13459, EC 2.3.1.75). Catalysed by wax synthase / diacylglycerol O-acyltransferase: H9L10_02910.
(R,R)-Butane-2,3-diol <=> (R)-Acetoin. (R,R)-Butane-2,3-diol + NAD+ <=> (R)-Acetoin + NADH + H+ (R02946, EC 1.1.1.4). Catalysed by (R,R)-butanediol dehydrogenase / meso-butanediol dehydrogenase / diacetyl reductase: H9L10_01050.
Prunasin <=> Amygdalin. Prunasin + D-Glucose <=> Amygdalin + H2O (R02985, EC 3.2.1.21). Catalysed by beta-glucosidase: H9L10_13090; beta-glucosidase: H9L10_09840.
(S)-3-Hydroxybutanoyl-CoA <=> Crotonoyl-CoA. (S)-3-Hydroxybutanoyl-CoA <=> Crotonoyl-CoA + H2O (R03026, EC 4.2.1.17). Catalysed by enoyl-CoA hydratase: H9L10_08505.
(S)-2-Methylbutanoyl-CoA <=> 2-Methylbut-2-enoyl-CoA. (S)-2-Methylbutanoyl-CoA + Acceptor <=> 2-Methylbut-2-enoyl-CoA + Reduced acceptor (R03172, EC 1.3.8.5, 1.3.8.7). Catalysed by acyl-CoA dehydrogenase: H9L10_13950; short-chain 2-methylacyl-CoA dehydrogenase: H9L10_02495.
Links (S)-2-Methylbutanoyl-CoA and CoA. (S)-2-Methylbutanoyl-CoA + Enzyme N6-(dihydrolipoyl)lysine <=> CoA + [Dihydrolipoyllysine-residue (2-methylpropanoyl)transferase] S-(2-methylbutanoyl)dihydrolipoyllysine (R03174, EC 2.3.1.168). Catalysed by 2-oxoisovalerate dehydrogenase E2 component (dihydrolipoyl transacylase): H9L10_14730.
5'-Phosphoribosylglycinamide <=> 5'-Phosphoribosyl-N-formylglycinamide. 10-Formyltetrahydrofolate + 5'-Phosphoribosylglycinamide <=> Tetrahydrofolate + 5'-Phosphoribosyl-N-formylglycinamide (R04325, EC 2.1.2.2). Catalysed by phosphoribosylglycinamide formyltransferase 1: H9L10_01940.
2-(Formamido)-N1-(5'-phosphoribosyl)acetamidine <=> Aminoimidazole ribotide. ATP + 2-(Formamido)-N1-(5'-phosphoribosyl)acetamidine <=> ADP + Orthophosphate + Aminoimidazole ribotide (R04208, EC 6.3.3.1). Catalysed by phosphoribosylformylglycinamidine cyclo-ligase: H9L10_15310.
Aminoimidazole ribotide <=> 5-Carboxyamino-1-(5-phospho-D-ribosyl)imidazole. ATP + Aminoimidazole ribotide + HCO3- <=> ADP + Orthophosphate + 5-Carboxyamino-1-(5-phospho-D-ribosyl)imidazole (R07404, EC 6.3.4.18). Catalysed by 5-(carboxyamino)imidazole ribonucleotide synthase: H9L10_02580.
5-Carboxyamino-1-(5-phospho-D-ribosyl)imidazole <=> 1-(5-Phospho-D-ribosyl)-5-amino-4-imidazolecarboxylate (R07405, EC 5.4.99.18). Catalysed by 5-(carboxyamino)imidazole ribonucleotide mutase: purE (H9L10_02585).
1-(5-Phospho-D-ribosyl)-5-amino-4-imidazolecarboxylate <=> 1-(5'-Phosphoribosyl)-5-amino-4-(N-succinocarboxamide)-imidazole. ATP + 1-(5-Phospho-D-ribosyl)-5-amino-4-imidazolecarboxylate + L-Aspartate <=> ADP + Orthophosphate + 1-(5'-Phosphoribosyl)-5-amino-4-(N-succinocarboxamide)-imidazole (R04591, EC 6.3.2.6). Catalysed by phosphoribosylaminoimidazole-succinocarboxamide synthase: H9L10_12105.
1-(5'-Phosphoribosyl)-5-amino-4-(N-succinocarboxamide)-imidazole <=> 1-(5'-Phosphoribosyl)-5-amino-4-imidazolecarboxamide. 1-(5'-Phosphoribosyl)-5-amino-4-(N-succinocarboxamide)-imidazole <=> Fumarate + 1-(5'-Phosphoribosyl)-5-amino-4-imidazolecarboxamide (R04559, EC 4.3.2.2). Catalysed by adenylosuccinate lyase: purB (H9L10_14585).
1-(5'-Phosphoribosyl)-5-amino-4-imidazolecarboxamide <=> 1-(5'-Phosphoribosyl)-5-formamido-4-imidazolecarboxamide. 10-Formyltetrahydrofolate + 1-(5'-Phosphoribosyl)-5-amino-4-imidazolecarboxamide <=> Tetrahydrofolate + 1-(5'-Phosphoribosyl)-5-formamido-4-imidazolecarboxamide (R04560, EC 2.1.2.3). Catalysed by phosphoribosylaminoimidazolecarboxamide formyltransferase / IMP cyclohydrolase: purH.
(2S,3S)-3-Hydroxy-2-methylbutanoyl-CoA <=> 2-Methylbut-2-enoyl-CoA. (2S,3S)-3-Hydroxy-2-methylbutanoyl-CoA <=> 2-Methylbut-2-enoyl-CoA + H2O (R04204, EC 4.2.1.17). Catalysed by enoyl-CoA hydratase: H9L10_08505.
2-Octaprenyl-6-methoxy-1,4-benzoquinone <=> 2-Octaprenyl-3-methyl-6-methoxy-1,4-benzoquinone. 2-Octaprenyl-6-methoxy-1,4-benzoquinone + S-Adenosyl-L-methionine <=> 2-Octaprenyl-3-methyl-6-methoxy-1,4-benzoquinone + S-Adenosyl-L-homocysteine (R04990). Catalysed by demethylmenaquinone methyltransferase / 2-methoxy-6-polyprenyl-1,4-benzoquinol methylase: H9L10_10660.
dTDP-6-deoxy-beta-L-talose <=> dTDP-L-rhamnose (R10279, EC 5.1.3.25). Catalysed by dTDP-L-rhamnose 4-epimerase: H9L10_14680.
meso-2,3-Butanediol <=> (S)-Acetoin. meso-2,3-Butanediol + NAD+ <=> (S)-Acetoin + NADH + H+ (R10504, EC 1.1.1.-). Catalysed by (R,R)-butanediol dehydrogenase / meso-butanediol dehydrogenase / diacetyl reductase: H9L10_01050.
Very-long-chain acyl-CoA <=> Very-long-chain alpha-carboxyacyl-CoA. ATP + Very-long-chain acyl-CoA + HCO3- <=> ADP + Orthophosphate + Very-long-chain alpha-carboxyacyl-CoA (R13256, EC 6.4.1.-). Catalysed by acetyl-CoA/propionyl-CoA/long-chain acyl-CoA carboxylase, biotin carboxylase, biotin carboxyl carrier protein: H9L10_02425; propionyl-CoA/long-chain acyl-CoA carboxylase carboxyl transferase subunit: H9L10_02550; acyl-CoA carboxylase epsilon subunit: H9L10_02545.
Links Very-long-chain acyl-[acyl-carrier protein] and Very-long-chain trans-2-enoyl-[acyl-carrier protein]. Very-long-chain acyl-[acyl-carrier protein] + NAD+ <=> Very-long-chain trans-2-enoyl-[acyl-carrier protein] + NADH + H+ (R13265, EC 1.3.1.118). Catalysed by meromycolic acid enoyl-[acyl-carrier protein] reductase: fabI.
UDP-glucose <=> D-Glucose 1-phosphate. UTP + D-Glucose 1-phosphate <=> Diphosphate + UDP-glucose (R00289, EC 2.7.7.9). Catalysed by UTP--glucose-1-phosphate uridylyltransferase: H9L10_01155.
UDP-glucose <=> Amylose. UDP-glucose + Amylose <=> UDP + Amylose (R00292, EC 2.4.1.11). Catalysed by glycogen synthase: H9L10_01850, H9L10_02655.
D-Fructose <=> D-Fructose 6-phosphate. ATP + D-Fructose <=> ADP + D-Fructose 6-phosphate (R00760, EC 2.7.1.4). Catalysed by fructokinase: H9L10_09820.
Sucrose <=> D-Fructose. Sucrose + H2O <=> D-Fructose + D-Glucose (R00801, EC 3.2.1.20). Catalysed by alpha-glucosidase: H9L10_03405, H9L10_11760, H9L10_14950.
(S)-3-Methyl-2-oxopentanoic acid + Enzyme N6-(lipoyl)lysine <=> [Dihydrolipoyllysine-residue (2-methylpropanoyl)transferase] S-(2-methylbutanoyl)dihydrolipoyllysine + CO2 (R04225, EC 1.2.4.4). Catalysed by 2-oxoisovalerate dehydrogenase E1 component subunit alpha: pdhA (H9L10_14720); 2-oxoisovalerate dehydrogenase E1 component subunit beta: H9L10_14725.
Enzyme N6-(dihydrolipoyl)lysine + NAD+ <=> Enzyme N6-(lipoyl)lysine + NADH + H+ (R07618, EC 1.8.1.4). Catalysed by dihydrolipoyl dehydrogenase: lpdA.
Long-chain acyl-[acyl-carrier protein] + NAD+ <=> Long-chain trans-2-enoyl-[acyl-carrier protein] + NADH + H+ (R13261, EC 1.3.1.118). Catalysed by meromycolic acid enoyl-[acyl-carrier protein] reductase: fabI.

[Other genes on the map]
H9L10_03080: pyruvate, phosphate dikinase [K01006; EC 2.7.9.1]

Name of this pathway: Biosynthesis of secondary metabolites - Phycicoccus endophyticus
KEGG pathway pei01110

[Modules complete in this genome]
Valine/isoleucine biosynthesis, pyruvate => valine / 2-oxobutanoate => isoleucine (M00019)
Cysteine biosynthesis, serine => cysteine (M00021)
C10-C20 isoprenoid biosynthesis, bacteria (M00364)
C10-C20 isoprenoid biosynthesis, archaea (M00365)
Histidine biosynthesis, PRPP => histidine (M00026)
Threonine biosynthesis, aspartate => homoserine => threonine (M00018)
C5 isoprenoid biosynthesis, non-mevalonate pathway (M00096)
Siroheme biosynthesis, glutamyl-tRNA => siroheme (M00846)

[Related pathways]
Glycolysis / Gluconeogenesis; Citrate cycle (TCA cycle); Pentose phosphate pathway; Ascorbate and aldarate metabolism; Ubiquinone and other terpenoid-quinone biosynthesis; Arginine biosynthesis; Purine metabolism; Alanine, aspartate and glutamate metabolism; Glycine, serine and threonine metabolism; Monobactam biosynthesis; Cysteine and methionine metabolism; Valine, leucine and isoleucine degradation; Valine, leucine and isoleucine biosynthesis; Lysine biosynthesis; Penicillin and cephalosporin biosynthesis; Carbapenem biosynthesis; Histidine metabolism; Tryptophan metabolism; Phenylalanine, tyrosine and tryptophan biosynthesis; Novobiocin biosynthesis; Cyanoamino acid metabolism; Starch and sucrose metabolism; Streptomycin biosynthesis; Polyketide sugar unit biosynthesis; Acarbose and validamycin biosynthesis; Glycerophospholipid metabolism; alpha-Linolenic acid metabolism; Glyoxylate and dicarboxylate metabolism; Butanoate metabolism; Riboflavin metabolism; Pantothenate and CoA biosynthesis; Porphyrin metabolism; Terpenoid backbone biosynthesis; Carotenoid biosynthesis; Biosynthesis of various plant secondary metabolites
